# Cardiolipin Biosynthesis CL(i-13:0/a-15:0/i-17:0/i-18:0)[rac] (PW370577)

Organism: Homo sapiens
Category: Metabolic

## Summary
Cardiolipin (CL) is an important component of the inner mitochondrial membrane where it constitutes about 20% of the total lipid composition. It is essential for the optimal function of numerous enzymes that are involved in mitochondrial energy metabolism (Wikipedia). Cardiolipin biosynthesis occurs mainly in the mitochondria, but there also exists an alternative synthesis route for CDP-diacylglycerol that takes place in the endoplasmic reticulum. This second route may supplement this pathway. All membrane-localized enzymes are coloured dark green in the image. First, dihydroxyacetone phosphate (or glycerone phosphate) from glycolysis is used by the cytosolic enzyme glycerol-3-phosphate dehydrogenase [NAD(+)] to synthesize sn-glycerol 3-phosphate. Second, the mitochondrial outer membrane enzyme glycerol-3-phosphate acyltransferase esterifies an acyl-group to the sn-1 position of sn-glycerol 3-phosphate to form 1-acyl-sn-glycerol 3-phosphate (lysophosphatidic acid or LPA). Third, the enzyme 1-acyl-sn-glycerol-3-phosphate acyltransferase converts LPA into phosphatidic acid (PA or 1,2-diacyl-sn-glycerol 3-phosphate) by esterifying an acyl-group to the sn-2 position of the glycerol backbone. PA is then transferred to the inner mitochondrial membrane to continue cardiolipin synthesis. Fourth, magnesium-dependent phosphatidate cytidylyltransferase catalyzes the conversion of PA into CDP-diacylglycerol. Fifth, CDP-diacylglycerol--glycerol-3-phosphate 3-phosphatidyltransferase synthesizes phosphatidylglycerophosphate (PGP). Sixth, phosphatidylglycerophosphatase and protein-tyrosine phosphatase dephosphorylates PGP to form phosphatidylglycerol (PG). Last, cardiolipin synthase catalyzes the synthesis of cardiolipin by transferring a phosphatidyl group from a second CDP-diacylglycerol to PG. It requires a divalent metal cation cofactor.

## Proteins
Glycerol-3-phosphate dehydrogenase [NAD(+)], cytoplasmic (GPD1, P21695); 1-Acyl-sn-glycerol-3-phosphate acyltransferase epsilon (AGPAT5, Q9NUQ2); Phosphatidate cytidylyltransferase 2 (CDS2, O95674); CDP-diacylglycerol--glycerol-3-phosphate 3-phosphatidyltransferase, mitochondrial (PGS1, Q32NB8); Phosphatidylglycerophosphatase and protein-tyrosine phosphatase 1 (PTPMT1, Q8WUK0); Cardiolipin synthase (CRLS1, Q9UJA2); Glycerol-3-phosphate acyltransferase

## Genes in the diagram
GPAM

## Metabolites
Anteisopentadecanoyl-CoA; CDP-DG(i-13:0/a-15:0); CDP-DG(i-17:0/i-18:0); Coenzyme A; Cytidine monophosphate; Cytidine triphosphate; Dihydroxyacetone phosphate; Glycerol 3-phosphate; Hydrogen Ion; Isotridecanoyl-CoA; LysoPA(i-13:0/0:0); NAD; NADH; PA(i-13:0/a-15:0); PG(16:0/16:0); PGP(i-13:0/a-15:0); Phosphate; Pyrophosphate; Water

## Reactions among these elements
1. Dihydroxyacetone phosphate + NADH => Glycerol 3-phosphate + NAD; enzyme: Glycerol-3-phosphate dehydrogenase [NAD(+)], cytoplasmic (GPD1)
2. Isotridecanoyl-CoA + Glycerol 3-phosphate => Coenzyme A + LysoPA(i-13:0/0:0); enzyme: Glycerol-3-phosphate acyltransferase (GPAM)
3. LysoPA(i-13:0/0:0) + Anteisopentadecanoyl-CoA => PA(i-13:0/a-15:0) + Coenzyme A; enzyme: 1-Acyl-sn-glycerol-3-phosphate acyltransferase epsilon (AGPAT5)
4. Cytidine triphosphate + PA(i-13:0/a-15:0) => Pyrophosphate + CDP-DG(i-13:0/a-15:0); enzyme: Phosphatidate cytidylyltransferase 2 (CDS2)
5. CDP-DG(i-13:0/a-15:0) + Glycerol 3-phosphate => PGP(i-13:0/a-15:0) + Cytidine monophosphate; enzyme: CDP-diacylglycerol--glycerol-3-phosphate 3-phosphatidyltransferase, mitochondrial (PGS1)

## References
PMID 16678169, PMID 21173190, PMID 22409430, PMID 16460752